725.21 (emmamglass/PATHGENN): Folate biosynthesis
Organism: Haemophilus influenzae biotype aegyptius
17 reactions and 15 genes.
The model file names no subsystems; reactions are grouped by the subsystem or pathway that their identifiers have in BiGG, VMH, KEGG or MetaCyc, so a group may be only a fragment of its pathway.
Gene identifiers with a prefix, such as hif:HIBPF_07960, appear to be sequence matches in KEGG and can belong to other species.

1. Gtp 8,9-Hydrolase (rxn00302_c), EC 3.5.4.16
   H2O + GTP -> Formamidopyrimidine nucleoside triphosphate + H+  (cytosol)
   Genes: hif:HIBPF_07960 or ruk:A4V00_00365

2. Formamidopyrimidine Nucleoside Triphosphate Amidohydrolase (rxn03419_c), EC 3.5.4.16
   H2O + Formamidopyrimidine nucleoside triphosphate <-> 2,5-Diaminopyrimidine nucleoside triphosphate + Formate + H+  (cytosol)
   Genes: hif:HIBPF_07960 or ruk:A4V00_00365

3. 2,5-Diaminopyrimidine Nucleoside Triphosphate Mutase (rxn03421_c), EC 3.5.4.16
   2,5-Diaminopyrimidine nucleoside triphosphate <-> 2,5-Diamino-6-(5'-triphosphoryl-3',4'-trihydroxy-2'-oxopentyl)- amino-4-oxopyrimidine  (cytosol)
   Genes: hif:HIBPF_07960 or ruk:A4V00_00365

4. 2-Amino-4-Hydroxy-6-(Erythro-1,2,3-Trihydroxypropyl) Dihydropteridine Triphosphate Hydrolase (rxn03174_c), EC 3.5.4.16
   2,5-Diamino-6-(5'-triphosphoryl-3',4'-trihydroxy-2'-oxopentyl)- amino-4-oxopyrimidine -> 7,8-Dihydroneopterin 3'-triphosphate + H2O  (cytosol)
   Genes: hif:HIBPF_07960 or ruk:A4V00_00365

5. 2-Amino-4-Hydroxy-6-(Erythro-1,2,3-Trihydroxypropyl) Dihydropteridine Triphosphate Lyase (rxn02986_c), EC 4.2.3.12
   7,8-Dihydroneopterin 3'-triphosphate <-> 6-Pyruvoyltetrahydropterin + Triphosphate  (cytosol)
   Genes: hif:HIBPF_10760

6. 7,8-Dihydroneopterin 3'-Triphosphate Acetaldehyde-Lyase (6-Carboxy-5,6,7,8-Tetrahydropterin And Triphosphate-Forming) (rxn16806_c), EC 4.1.2.50
   H2O + 7,8-Dihydroneopterin 3'-triphosphate <-> 2-amino-4-oxo-3,4,5,6,7,8-hexahydropteridine-6-carboxylate + H+ + Acetaldehyde + Triphosphate  (cytosol)
   Genes: hif:HIBPF_10760

7. Dihydroneopterin triphosphate pyrophosphatase (rxn03173_c), EC 3.6.1.-, 3.6.1.67
   H2O + 7,8-Dihydroneopterin 3'-triphosphate -> Dihydroneopterin phosphate + PPi + H+  (cytosol)
   Genes: hie:R2846_0264

8. 2-Amino-4-Hydroxy-6-(Erythro-1,2,3-Trihydroxypropyl) Dihydropteridine Triphosphate Phosphohydrolase (Alkaline Optimum) (rxn03167_c), EC 3.1.3.1
   3 H2O + 7,8-Dihydroneopterin 3'-triphosphate -> 3 Phosphate + 2 H+ + Dihydroneopterin  (cytosol)
   Genes: llm:llmg_1854

9. Dihydroneopterin Aldolase (rxn30368_c), EC 4.1.2.25
   Dihydroneopterin <-> Glycolaldehyde + 6-hydroxymethyl dihydropterin  (cytosol)
   Genes: hif:HIBPF_02090

10. 2-Amino-4-hydroxy-6-hydroxymethyl-7,8-dihydropteridine:4- (rxn30369_c), EC 2.5.1.15
   ABEE + 6-hydroxymethyl dihydropterin <-> H2O + Dihydropteroate  (cytosol)
   Genes: hif:HIBPF_08160

11. 7,8-dihydrofolate synthetase (rxn19488_c), EC 6.3.2.12, 6.3.2.17
   Dihydropteroate + ATP + L-Glutamate -> ADP + Phosphate + H+ + Dihydrofolate  (cytosol)
   Genes: hif:HIBPF_06450

12. 2-amino-4-hydroxy-6-hydroxymethyldihydropteridine diphosphokinase (rxn30396_c), EC 2.7.6.3
   ATP + 6-hydroxymethyl dihydropterin <-> AMP + 2 H+ + 2-Amino-4-hydroxy-6-hydroxymethyl-7-8-dihydropteridinediphosphate  (cytosol)
   Genes: hif:HIBPF_00630

13. (2-amino-4-hydroxy-7,8-dihydropteridin-6-yl)methyl-diphosphate:4-aminobenzoate 2-amino-4-hydroxydihydropteridine-6-methenyltransferase (rxn30380_c), EC 2.5.1.15
   ABEE + 2-Amino-4-hydroxy-6-hydroxymethyl-7-8-dihydropteridinediphosphate -> PPi + Dihydropteroate  (cytosol)
   Genes: hif:HIBPF_08160

14. Aminodeoxychorismate Synthase (rxn20499_c), EC 2.6.1.85
   L-Glutamine + Chorismate <-> ADC + L-Glutamate  (cytosol)
   Genes: hif:HIBPF_11010 or hif:HIBPF_11000 or rha:RHA1_ro06665

15. Aminodeoxychorismate Lyase (rxn19071_c), EC 4.1.3.38
   ADC -> Pyruvate + H+ + ABEE  (cytosol)
   Genes: hif:HIBPF_11020

16. Molybdenum Cofactor Biosynthesis Protein 1 (rxn24829_c), EC 4.1.99.18
   H2O + GTP -> 8-amino-2,12,12-trihydroxy-4,4a,5a,6,9,10,11,11a,12,12a-decahydro-[1,3,2]dioxaphosphinino[4',5':5,6]pyrano[3,2-g]pteridine 2-oxide + PPi + H+  (cytosol)
   Genes: hif:HIBPF_05670

17. 7-carboxy-7-carbaguanine:ammonia ligase (ADP-forming) (rxn16824_c), EC 6.3.4.20
   2-amino-4-oxo-4,7-dihydro-3H-pyrrolo[2,3-d]pyrimidine-5-carboxylate + ATP + NH3 -> 7-Cyano-7-deazaguanine + H2O + ADP + Phosphate + H+  (cytosol)
   Genes: hif:HIBPF_10750